iAF1260 (Alef125/Biology): Pentose phosphate pathway
Organism: an organism or community that the file does not name
10 reactions.
The model file names no subsystems; reactions are grouped by the subsystem or pathway that their identifiers have in BiGG, VMH, KEGG or MetaCyc, so a group may be only a fragment of its pathway.

- D-Glucose 6-phosphate + NADP+ ⇌ 6-phospho-D-glucono-1,5-lactone + H+ + NADPH in the cytosol. Glucose 6-phosphate dehydrogenase (EC 1.1.1.363, 1.1.1.49), no gene assigned.
- 6-phospho-D-glucono-1,5-lactone + H2O → 6-Phospho-D-gluconate + H+ in the cytosol. 6-phosphogluconolactonase (EC 3.1.1.31), no gene assigned.
- 6-Phospho-D-gluconate → 2-Dehydro-3-deoxy-D-gluconate 6-phosphate + H2O in the cytosol. 6-phosphogluconate dehydratase (EC 4.2.1.12), no gene assigned.
- 2-Dehydro-3-deoxy-D-gluconate 6-phosphate → Glyceraldehyde 3-phosphate + Pyruvate in the cytosol. 2-dehydro-3-deoxy-phosphogluconate aldolase (EC 4.1.2.14, 4.1.2.55), no gene assigned.
- Glyceraldehyde 3-phosphate + Sedoheptulose 7-phosphate ⇌ D-Erythrose 4-phosphate + D-Fructose 6-phosphate in the cytosol. Transaldolase (EC 2.2.1.2), no gene assigned.
- D-Erythrose 4-phosphate + xu5p-D ⇌ D-Fructose 6-phosphate + Glyceraldehyde 3-phosphate in the cytosol. Transketolase (EC 2.2.1.1), no gene assigned.
- Alpha-D-Ribose 5-phosphate + xu5p-D ⇌ Glyceraldehyde 3-phosphate + Sedoheptulose 7-phosphate in the cytosol. Transketolase (EC 2.2.1.1), no gene assigned.
- 6-Phospho-D-gluconate + NADP+ → CO2 + NADPH + ru5p-D in the cytosol. Phosphogluconate dehydrogenase (EC 1.1.1.351, 1.1.1.44), no gene assigned.
- ru5p-D ⇌ xu5p-D in the cytosol. Ribulose 5-phosphate 3-epimerase (EC 5.1.3.1), no gene assigned.
- Alpha-D-Ribose 5-phosphate ⇌ ru5p-D in the cytosol. Ribose-5-phosphate isomerase (EC 5.3.1.6), no gene assigned.